Lipopolysaccharide Biosynthesis / Recycling in Methylococcus capsulatus str. Bath
Subsystem of KBase model GCF_000008325.1, a genome-scale metabolic model of Methylococcus capsulatus str. Bath. It holds 10 reactions.
The model file names no subsystems; reactions are grouped by the subsystem or pathway that their identifiers have in BiGG, VMH, KEGG or MetaCyc, so a group may be only a fragment of its pathway.

1. LPS heptose kinase I (LPS core synthesis) (rxn08708_c0)
   ATP + heptosyl-heptosyl-kdo2-lipidA → ADP + 4 H+ + phospho-heptosyl-heptosyl-kdo2-lipidA  (cytosol)

2. heptosyltransferase III (LPS core synthesis) (rxn08712_c0)
   ADP-L-glycero-D-manno-heptose + phospho-heptosyl-heptosyl-kdo2-lipidA → ADP + heptosyl-phospho-heptosyl-heptosyl-kdo2-lipidA  (cytosol)

3. LPS heptose kinase II (LPS core synthesis) (rxn08709_c0)
   ATP + heptosyl-phospho-heptosyl-heptosyl-kdo2-lipidA → ADP + H+ + phospho-heptosyl-phospho-heptosyl-heptosyl-kdo2-lipidA  (cytosol)

4. 3-deoxy-D-manno-octulosonic acid transferase III (LPS core biosynthesis) (rxn08954_c0)
   CMP-KDO + phospho-heptosyl-phospho-heptosyl-heptosyl-kdo2-lipidA → CMP + H+ + kdo-phospho-heptosyl-phospho-heptosyl-heptosyl-kdo2-lipidA  (cytosol)

5. rhamnosyltransferase I (LPS core biosynthesis) (rxn09225_c0)
   4 H+ + dTDP-rhamnose + kdo-phospho-heptosyl-phospho-heptosyl-heptosyl-kdo2-lipidA → dTDP + inner core oligosaccharide lipid A  (cytosol)

6. glucosyltransferase I (LPS core synthesis) (rxn08618_c0)
   UDP-glucose + inner core oligosaccharide lipid A → UDP + 4 H+ + glucosyl-inner core oligosaccharide lipid A  (cytosol)

7. galactosyltransferase I (LPS core synthesis) (rxn08583_c0)
   UDP-glucose + glucosyl-inner core oligosaccharide lipid A → UDP + galactosyl-glucosyl-inner core oligosaccharide lipid A  (cytosol)

8. glucosyltransferase II (LPS core synthesis) (rxn08619_c0)
   UDP-glucose + galactosyl-glucosyl-inner core oligosaccharide lipid A → UDP + glucosyl-galactosyl-glucosyl-inner core oligosaccharide lipid A  (cytosol)

9. glucosyltransferase III (LPS core synthesis) (rxn08620_c0)
   UDP-glucose + glucosyl-galactosyl-glucosyl-inner core oligosaccharide lipid A → UDP + glucosyl-glucosyl-galactosyl-glucosyl-inner core oligosaccharide lipid A  (cytosol)

10. heptosyltransferase IV (LPS core synthesis) (rxn08713_c0)
   ADP-L-glycero-D-manno-heptose + glucosyl-glucosyl-galactosyl-glucosyl-inner core oligosaccharide lipid A → ADP + core oligosaccharide lipid A  (cytosol)